One subsystem of FNED7-bin-5 (celawson87/reverseEcology), a genome-scale metabolic model of an organism or community that the file does not name: 4 reactions and 6 genes.
The model file names no subsystems; reactions are grouped by the subsystem or pathway that their identifiers have in BiGG, VMH, KEGG or MetaCyc, so a group may be only a fragment of its pathway.

reaction | equation | compartment | EC | gene rule | PMID
ATP:D-tagatose-6-phosphate 1-phosphotransferase | ATP + D-Tagatose 6-phosphate ⇌ ADP + H+ + D-Tagatose 1,6-biphosphate | cytosol | 2.7.1.11, 2.7.1.144, 2.7.1.56 | FNED7-bin-5_CDS_1334 or FNED7-bin-5_CDS_1674 | -
UDPglucose 4-epimerase | UDP-glucose ⇌ UDP-galactose | cytosol | 5.1.3.2 | FNED7-bin-5_CDS_1863 | -
UTP alpha D galactose 1 phosphate uridylyltransferase | UTP + D-Galactose 1-phosphate ⇌ PPi + UDP-galactose | cytosol | 2.7.7.10 | FNED7-bin-5_CDS_1502 or FNED7-bin-5_CDS_1312 | -
2 dehydro 3 deoxy D galactonate 6 phosphate D glyceraldehyde 3 phosphate lyase pyruvate forming | 2-Dehydro-3-deoxy-D-galactonate 6-phosphate ⇌ Pyruvate + Glyceraldehyde3-phosphate | cytosol | 4.1.2.21, 4.1.2.55 | FNED7-bin-5_CDS_2119 | -

Subsystem: Galactose metabolism